One subsystem of AGORA2 Streptococcus pneumoniae 2080076, a genome-scale metabolic model of Streptococcus pneumoniae 2080076, version 2.01: 20 reactions and 22 genes.

1. Methyltransferase, EC 2.1.1.-
   5 Methyltetrahydropteroyltri L glutamate + S-Adenosyl-L-homocysteine + H+ ⇌ S-Adenosyl-L-methionine + Tetrahydropteroyltri L glutamate  (cytosol)
   Genes: AMCSP16_RS05785

2. S-adenosylhomocysteine nucleosidase reversible, EC 3.2.2.9
   S-Adenosyl-L-homocysteine + H2O ⇌ Adenine + S-Ribosyl-L-homocysteine  (cytosol)
   Genes: AMCSP16_RS07645 and AMCSP16_RS07645

3. S-ribosylhomocysteine cleavage enzyme, EC 4.4.1.21
   S-Ribosyl-L-homocysteine → 4,5-dihydroxy-2,3-pentanedione + L-homocysteine  (cytosol)
   Genes: AMCSP16_RS04775

4. O-Acetyl-L-homoserine acetate-lyase, EC 2.5.1.49
   O-Acetyl-L-homoserine + Reduced thioredoxin + thiosulfate(2-) ⇌ Acetate + H+ + L-homocysteine + Sulfite + Oxidized thioredoxin  (cytosol)
   Genes: AMCSP16_RS14495

5. cysteine synthase (Thiosulfate), EC 2.5.1.47
   O-Acetyl-L-serine + Reduced thioredoxin + thiosulfate(2-) ⇌ Acetate + L-cysteine + H+ + Sulfite + Oxidized thioredoxin  (cytosol)
   Genes: AMCSP16_RS13280

6. Cysteine Desulfhydrase, EC 4.4.1.1
   L-cysteine + H2O → Hydrogen sulfide + Ammonium + Pyruvate  (cytosol)
   Genes: AMCSP16_RS06145

7. O-acetylhomoserine (thiol)-lyase, EC 2.5.1.49
   O-Acetyl-L-homoserine + Hydrogen sulfide → Acetate + H+ + L-homocysteine  (cytosol)
   Genes: 914144.3.1126.peg or 914144.3.1127.peg or 914144.3.1128.peg

8. Cystathionine Beta-Synthase, EC 4.2.1.22
   L-homocysteine + L-serine → L-cystathionine + H2O  (cytosol)
   Genes: 914144.3.2087_5.peg

9. cystathionine b-lyase, EC 4.4.1.8
   L-cystathionine + H2O → L-homocysteine + Ammonium + Pyruvate  (cytosol)
   Genes: 914144.3.621_18.peg

10. 5 methyltetrahydropteroyltriglutamate homocysteine S methyltransferase, EC 2.1.1.14
   5 Methyltetrahydropteroyltri L glutamate + L-homocysteine → L-methionine + Tetrahydropteroyltri L glutamate  (cytosol)
   Genes: 914144.3.537_18.peg

11. Methionine Adenosyltransferase, EC 2.5.1.6
   ATP + H2O + L-methionine → S-Adenosyl-L-methionine + phosphate + Diphosphate  (cytosol)
   Genes: AMCSP16_RS06505

12. L-methionine-S-oxide reductase, reversible, EC 1.8.4.13, 1.8.4.14
   L-Methionine Sulfoxide + Reduced thioredoxin ⇌ H2O + L-methionine + Oxidized thioredoxin  (cytosol)
   Genes: AMCSP16_RS06080 or AMCSP16_RS09135

13. O-succinylhomoserine lyase reversible, EC 4.2.99.9
   L-cysteine + O-Succinyl-L-homoserine ⇌ L-cystathionine + H+ + Succinate  (cytosol)
   Genes: AMCSP16_RS09915

14. cysteine synthase, EC 2.5.1.47
   O-Acetyl-L-serine + Hydrogen sulfide → Acetate + L-cysteine + H+  (cytosol)
   Genes: 914144.3.2087_5.peg

15. O-Acetyl-L-homoserine succinate-lyase (adding cysteine), EC 2.5.1.48
   O-Acetyl-L-homoserine + L-cysteine → Acetate + L-cystathionine + H+  (cytosol)
   Genes: 914144.3.1418.peg

16. O-succinylhomoserine lyase (H2S), irreversible, EC 4.2.99.9
   Hydrogen sulfide + O-Succinyl-L-homoserine → H+ + L-homocysteine + Succinate  (cytosol)
   Genes: AMCSP16_RS14495

17. homoserine O-succinyltransferase, EC 2.3.1.46
   L-homoserine + Succinyl-CoA → CoA + O-Succinyl-L-homoserine  (cytosol)
   Genes: 914144.3.1470.peg

18. O-succinylhomoserine lyase (elimination)
   H2O + O-Succinyl-L-homoserine → 2-Oxobutanoate + H+ + Ammonium + Succinate  (cytosol)
   Genes: AMCSP16_RS09915

19. Serine acetyltransferase (EC 2.3.1.30)
   Acetyl-CoA + L-serine → O-Acetyl-L-serine + CoA  (cytosol)
   Genes: 914144.3.1964_3.peg or 914144.3.540_1.peg

20. L-Serine Ammonia-Lyase Ec:4.3.1.17
   L-serine → Ammonium + Pyruvate  (cytosol)
   Genes: AMCSP16_RS03770 and AMCSP16_RS03765

Subsystem: Methionine and cysteine metabolism